A KEGG organism pathway
Organism: Methylogaea oryzae (Prokaryotes > Bacteria > other Gammaproteobacteria > Methylogaea)
Genes are placed on KEGG's reference pathway by orthology. The organism may not use every step.
Only part of this genome's gene assignments is listed here.

[Reaction sequence 1]
1) Sulfate => Adenylyl sulfate. ATP + Sulfate <=> Diphosphate + Adenylyl sulfate (R00529, EC 2.7.7.4). Catalysed by sulfate adenylyltransferase subunit 1: C (MoryE10_25190); sulfate adenylyltransferase subunit 2: cysD (MoryE10_25160).
2) Adenylyl sulfate => 3'-Phosphoadenylyl sulfate. ATP + Adenylyl sulfate <=> ADP + 3'-Phosphoadenylyl sulfate (R00509, EC 2.7.1.25). Catalysed by adenylylsulfate kinase: cysC1 (MoryE10_05160), cysC (MoryE10_17470).
3) 3'-Phosphoadenylyl sulfate => Sulfite. Thioredoxin + 3'-Phosphoadenylyl sulfate <=> Thioredoxin disulfide + Sulfite + Adenosine 3',5'-bisphosphate (R02021, EC 1.8.4.8). Catalysed by phosphoadenosine phosphosulfate reductase: cysH (MoryE10_26010).
4) Sulfite => Hydrogen sulfide. Hydrogen sulfide + 3 NADP+ + 3 H2O <=> Sulfite + 3 NADPH + 3 H+ (R00858, EC 1.8.1.2). Catalysed by sulfite reductase (NADPH) flavoprotein alpha-component: cysJ (MoryE10_15480); sulfite reductase (NADPH) hemoprotein beta-component: cysI_1 (MoryE10_15490), cysI_2 (MoryE10_17270).

[Further reactions]
* Thiosulfate => Sulfate. Thiosulfate + 5 H2O + 8 Ferricytochrome c <=> 2 Sulfate + 8 Ferrocytochrome c + 10 H+ (R10151). Catalysed by sulfur-oxidizing protein SoxY: MoryE10_30940; sulfur-oxidizing protein SoxZ: soxZ (MoryE10_02570).
* Hydrogen sulfide => Sulfur. Hydrogen sulfide + 2 Ferricytochrome c <=> Sulfur + 2 Ferrocytochrome c + 2 H+ (R09499, EC 1.8.2.3). Catalysed by cytochrome subunit of sulfide dehydrogenase: MoryE10_21750.
* Hydrogen sulfide => L-Cysteine. O-Acetyl-L-serine + Hydrogen sulfide <=> L-Cysteine + Acetate (R00897, EC 2.5.1.47). Catalysed by cysteine synthase: cysK (MoryE10_15470).

This pathway is Sulfur cycle - Methylogaea oryzae.
KEGG pathway moz01320
Class: Pathway map

[Modules complete in this genome]
* Cysteine biosynthesis, serine => cysteine (M00021)
* Assimilatory sulfate reduction, sulfate => H2S (M00176)
